One subsystem of Achromobacter xylosoxidans PCF1_G1417 (cristalzucsd/Achromobacter_xylosoxidans), a genome-scale metabolic model of Achromobacter xylosoxidans: 14 reactions and 12 genes.
The model file names no subsystems; reactions are grouped by the subsystem or pathway that their identifiers have in BiGG, VMH, KEGG or MetaCyc, so a group may be only a fragment of its pathway.

- 2 Undecaprenyl-diphospho-N-acetylmuramoyl-(N-acetylglucosamine)-L-ala-D-glu-meso-2,6-diaminopimeloyl-D-ala-D-ala [cytoplasm] => 2 H+ [cytoplasm] + Two linked disacharide pentapeptide murein units (uncrosslinked, middle of chain) [periplasm] + 2 Undecaprenyl diphosphate [cytoplasm]. Murein polymerizing transglycosylase, encoded by (fig|222.451.peg.880 and fig|222.451.peg.1107) or (fig|222.451.peg.5359 and fig|222.451.peg.880) or (fig|222.451.peg.3737 and fig|222.451.peg.880) or (fig|222.451.peg.1843 and fig|222.451.peg.880).
- Two linked disacharide pentapeptide murein units (uncrosslinked, middle of chain) [periplasm] + Undecaprenyl-diphospho-N-acetylmuramoyl-(N-acetylglucosamine)-L-ala-D-glu-meso-2,6-diaminopimeloyl-D-ala-D-ala [cytoplasm] => H+ [cytoplasm] + Undecaprenyl diphosphate [cytoplasm] + Three linked disacharide pentapeptide murein units (uncrosslinked, middle of chain) [periplasm]. Murein polymerizing transglycosylase 2 (three linked units), encoded by (fig|222.451.peg.880 and fig|222.451.peg.1107) or (fig|222.451.peg.5359 and fig|222.451.peg.880) or (fig|222.451.peg.3737 and fig|222.451.peg.880) or (fig|222.451.peg.1843 and fig|222.451.peg.880).
- Three linked disacharide pentapeptide murein units (uncrosslinked, middle of chain) => Three disacharide linked murein units (pentapeptide crosslinked tetrapeptide (A2pm->D-ala) tetrapeptide corsslinked tetrapeptide (A2pm->D-ala)) (middle of chain) + 2 D-Alanine in the periplasm. Murein crosslinking transpeptidase 1A:(A2pm->D-ala) (periplasm), encoded by (fig|222.451.peg.2032 and fig|222.451.peg.884 and fig|222.451.peg.5359) or (fig|222.451.peg.2032 and fig|222.451.peg.884 and fig|222.451.peg.1843).
- H2O + Three disacharide linked murein units (pentapeptide crosslinked tetrapeptide (A2pm->D-ala) tetrapeptide corsslinked tetrapeptide (A2pm->D-ala)) (middle of chain) => D-Alanine + Three disacharide linked murein units (tetrapeptide crosslinked tetrapeptide (A2pm->D-ala) & tetrapeptide corsslinked tetrapeptide (A2pm->D-ala)) (middle of chain) in the periplasm. Murein D,D-carboxypeptidase (murein5px4px4p) (periplasm) (EC 3.4.16.4), encoded by fig|222.451.peg.3054 or fig|222.451.peg.2818 or fig|222.451.peg.2818 or fig|222.451.peg.2032 or fig|222.451.peg.1923.
- Two linked disacharide pentapeptide murein units (uncrosslinked, middle of chain) + H2O => Two linked disacharide pentapeptide and tetrapeptide murein units (uncrosslinked, middle of chain) + D-Alanine in the periplasm. Murein D,D-carboxypeptidase (murein5p5p) (periplasm) (EC 3.4.16.4), encoded by fig|222.451.peg.3054 or fig|222.451.peg.2818 or fig|222.451.peg.2818 or fig|222.451.peg.2032 or fig|222.451.peg.1923.
- H2O + Two linked disacharide pentapeptide and tetrapeptide murein units (uncrosslinked, middle of chain) => Two linked disacharide tetrapeptide murein units (uncrosslinked, middle of chain) + D-Alanine in the periplasm. Murein D,D-carboxypeptidase (murein5p4p) (periplasm) (EC 3.4.16.4), encoded by fig|222.451.peg.3054 or fig|222.451.peg.2818 or fig|222.451.peg.2818 or fig|222.451.peg.2032 or fig|222.451.peg.1923.
- H2O + Two linked disacharide tetrapeptide murein units (uncrosslinked, middle of chain) => D-Alanine + Two linked disacharide tetrapeptide and tripeptide murein units (uncrosslinked, middle of chain) in the periplasm. Murein L,D-carboxypeptidase (murein4p4p) (periplasm) (EC 3.4.17.13), encoded by fig|222.451.peg.4627 or fig|222.451.peg.4388.
- H2O + Two linked disacharide tetrapeptide and tripeptide murein units (uncrosslinked, middle of chain) => Two linked disacharide tripeptide murein units (uncrosslinked, middle of chain) + D-Alanine in the periplasm. Murein L,D-carboxypeptidase (murein4p3p) (periplasm) (EC 3.4.17.13), encoded by fig|222.451.peg.4627 or fig|222.451.peg.4388.
- Two linked disacharide pentapeptide murein units (uncrosslinked, middle of chain) + H2O => D-Alanyl-D-alanine + Two linked disacharide pentapeptide and tripeptide murein units (uncrosslinked, middle of chain) in the periplasm. Murein L,D-carboxypeptidase (murein5p5p) (periplasm) (EC 3.4.17.13), encoded by fig|222.451.peg.4627 or fig|222.451.peg.4388.
- H2O + Two linked disacharide pentapeptide and tripeptide murein units (uncrosslinked, middle of chain) => D-Alanine + Two linked disacharide tetrapeptide and tripeptide murein units (uncrosslinked, middle of chain) in the periplasm. Murein D,D-carboxypeptidase (murein5p3p) (periplasm) (EC 3.4.16.4), encoded by fig|222.451.peg.3054 or fig|222.451.peg.2818 or fig|222.451.peg.2818 or fig|222.451.peg.2032 or fig|222.451.peg.1923.
- Two linked disacharide pentapeptide murein units (uncrosslinked, middle of chain) => Two disacharide linked murein units, pentapeptide crosslinked tetrapeptide (A2pm->D-ala) (middle of chain) + D-Alanine in the periplasm. Murein crosslinking transpeptidase 1A:(A2pm->D-ala) (periplasm), encoded by (fig|222.451.peg.2032 and fig|222.451.peg.884 and fig|222.451.peg.5359) or (fig|222.451.peg.2032 and fig|222.451.peg.884 and fig|222.451.peg.1843).
- H2O + Two disacharide linked murein units, pentapeptide crosslinked tetrapeptide (A2pm->D-ala) (middle of chain) => Two disacharide linked murein units, tetrapeptide corsslinked tetrapeptide (A2pm->D-ala) (middle of chain) + D-Alanine in the periplasm. Murein D,D-carboxypeptidase (murein5px4p) (periplasm) (EC 3.4.16.4), encoded by fig|222.451.peg.3054 or fig|222.451.peg.1923 or fig|222.451.peg.2818 or fig|222.451.peg.3054 or fig|222.451.peg.1923 or fig|222.451.peg.3054 or fig|222.451.peg.1923.
- H2O + Two disacharide linked murein units, pentapeptide crosslinked tetrapeptide (A2pm->D-ala) (middle of chain) => Two disacharide linked murein units, tripeptide crosslinked tetrapeptide (A2pm->D-ala) (middle of chain) + D-Alanyl-D-alanine in the periplasm. Murein L,D-carboxypeptidase (murein5px4p) (periplasm) (EC 3.4.17.13), encoded by fig|222.451.peg.4627 or fig|222.451.peg.4388.
- H2O + Two disacharide linked murein units, pentapeptide corsslinked tripeptide (A2pm->A2pm) (middle of chain) => D-Alanyl-D-alanine + Two disacharide linked murein units, tripeptide crosslinked tripeptide (A2pm->A2pm) (middle of chain) in the periplasm. Murein L,D-carboxypeptidase (murein5px3p) (periplasm) (EC 3.4.17.13), encoded by fig|222.451.peg.4627 or fig|222.451.peg.4388.

Genes: fig|222.451.peg.3054, fig|222.451.peg.1923, fig|222.451.peg.2818, fig|222.451.peg.880, fig|222.451.peg.1107, fig|222.451.peg.5359, fig|222.451.peg.3737, fig|222.451.peg.1843, fig|222.451.peg.2032, fig|222.451.peg.4627, fig|222.451.peg.4388, fig|222.451.peg.884

Subsystem: Murein Biosynthesis